A KEGG organism pathway
Organism: Campylobacter jejuni subsp. jejuni YH001 (Prokaryotes > Bacteria > Campylobacterota > Campylobacter)
The steps and any description are KEGG's general ones. This genome's genes are matched to them by orthology.

Reactions:
- L-Glutamate <=> Ammonia + 2-Oxoglutarate. L-Glutamate + NADP+ + H2O <=> 2-Oxoglutarate + Ammonia + NADPH + H+ (R00248, EC 1.4.1.13). Catalysed by glutamate synthase (NADPH) large chain: gltB (QZ67_00007); glutamate synthase (NADPH) small chain: gltD (QZ67_00008).
- L-Glutamine + 2-Oxoglutarate => L-Glutamate. 2 L-Glutamate + NADP+ <=> L-Glutamine + 2-Oxoglutarate + NADPH + H+ (R00114, EC 1.4.1.13). Catalysed by glutamate synthase (NADPH) large chain: gltB; glutamate synthase (NADPH) small chain: gltD.
- L-Glutamate => L-Glutamine. ATP + L-Glutamate + Ammonia <=> ADP + Orthophosphate + L-Glutamine (R00253, EC 6.3.1.2). Catalysed by glutamine synthetase: glnA (QZ67_00712).
- L-Glutamine => Ammonia + L-Glutamate. L-Glutamine + H2O <=> L-Glutamate + Ammonia (R00256, EC 3.5.1.2, 6.3.5.5). Catalysed by carbamoyl-phosphate synthase large subunit: carB (QZ67_00279); carbamoyl-phosphate synthase small subunit: carA (QZ67_01623); phosphoribosylformylglycinamidine synthase subunit PurQ / glutaminase: purQ (QZ67_00525).
- L-Glutamine => Carbamoyl phosphate. 2 ATP + L-Glutamine + HCO3- + H2O <=> 2 ADP + Orthophosphate + L-Glutamate + Carbamoyl phosphate (R00575, EC 6.3.5.5). Catalysed by carbamoyl-phosphate synthase large subunit: carB; carbamoyl-phosphate synthase small subunit: carA.
- L-Glutamine => D-Glucosamine 6-phosphate. L-Glutamine + D-Fructose 6-phosphate <=> L-Glutamate + D-Glucosamine 6-phosphate (R00768, EC 2.6.1.16). Catalysed by glutamine---fructose-6-phosphate transaminase (isomerizing): glmS (QZ67_01503).
- L-Glutamine => 5-Phosphoribosylamine. 5-Phosphoribosylamine + Diphosphate + L-Glutamate <=> L-Glutamine + 5-Phospho-alpha-D-ribose 1-diphosphate + H2O (R01072, EC 2.4.2.14). Catalysed by amidophosphoribosyltransferase: purF (QZ67_00211).
- (S)-1-Pyrroline-5-carboxylate <=> L-Glutamate. (S)-1-Pyrroline-5-carboxylate + NAD+ + 2 H2O <=> L-Glutamate + NADH + H+ (R00707, EC 1.2.1.88). Catalysed by RHH-type transcriptional regulator, proline utilization regulon repressor / proline dehydrogenase / delta 1-pyrroline-5-carboxylate dehydrogenase: putA (QZ67_01632).
- (S)-1-Pyrroline-5-carboxylate <=> L-Glutamate. (S)-1-Pyrroline-5-carboxylate + NADP+ + 2 H2O <=> L-Glutamate + NADPH + H+ (R00708, EC 1.2.1.88). Catalysed by RHH-type transcriptional regulator, proline utilization regulon repressor / proline dehydrogenase / delta 1-pyrroline-5-carboxylate dehydrogenase: putA.
- L-Aspartate <=> Oxaloacetate. L-Aspartate + 2-Oxoglutarate <=> Oxaloacetate + L-Glutamate (R00355, EC 2.6.1.1). Catalysed by aspartate aminotransferase: aspB (QZ67_00828).
- L-Asparagine => L-Aspartate. L-Asparagine + H2O <=> L-Aspartate + Ammonia (R00485, EC 3.5.1.1). Catalysed by L-asparaginase: ansA (QZ67_00031).
- L-Aspartate => Fumarate. L-Aspartate <=> Fumarate + Ammonia (R00490, EC 4.3.1.1). Catalysed by aspartate ammonia-lyase: aspA (QZ67_00092).
- L-Aspartate => N6-(1,2-Dicarboxyethyl)-AMP. GTP + IMP + L-Aspartate <=> GDP + Orthophosphate + N6-(1,2-Dicarboxyethyl)-AMP (R01135, EC 6.3.4.4). Catalysed by adenylosuccinate synthase: purA (QZ67_01627).
- N6-(1,2-Dicarboxyethyl)-AMP => Fumarate. N6-(1,2-Dicarboxyethyl)-AMP <=> Fumarate + AMP (R01083, EC 4.3.2.2). Catalysed by adenylosuccinate lyase: purB (QZ67_00024).
- L-Aspartate => N-Carbamoyl-L-aspartate. Carbamoyl phosphate + L-Aspartate <=> Orthophosphate + N-Carbamoyl-L-aspartate (R01397, EC 2.1.3.2). Catalysed by aspartate carbamoyltransferase catalytic subunit: pyrB (QZ67_01173).
- L-Aspartate => N-(L-Arginino)succinate. ATP + L-Citrulline + L-Aspartate <=> AMP + Diphosphate + N-(L-Arginino)succinate (R01954, EC 6.3.4.5). Catalysed by argininosuccinate synthase: argG (QZ67_00679).
- N-(L-Arginino)succinate => Fumarate. N-(L-Arginino)succinate <=> Fumarate + L-Arginine (R01086, EC 4.3.2.1). Catalysed by argininosuccinate lyase: argH (QZ67_00997).

Name of this pathway: Alanine, aspartate and glutamate metabolism - Campylobacter jejuni subsp. jejuni YH001
KEGG pathway cjy00250
Class: Metabolism > Amino acid metabolism
